Lactobacillus fuchuensis DSM 14340 = JCM 11249 (Tjmoutinho/Lactobacillus): Drug metabolism - cytochrome P450
Organism: Latilactobacillus fuchuensis DSM 14340 = JCM 11249
3 reactions and 4 genes.
The model file names no subsystems; reactions are grouped by the subsystem or pathway that their identifiers have in BiGG, VMH, KEGG or MetaCyc, so a group may be only a fragment of its pathway.

1. 4-hydroxy-5-phenyltetrahydro-1,3-oxazin-2-one:NAD+ oxidoreductase (rxn11838_c), EC 1.1.1.1
   NAD + 4-Hydroxy-5-phenyltetrahydro-1,3-oxazin-2-one ⇌ NADH + H+ + 5-Phenyl-1,3-oxazinane-2,4-dione  (cytosol)
   Genes: 1423747_._3_._peg_._1473 or 1423747_._3_._peg_._4 or 1423747_._3_._peg_._432 or 1423747_._3_._peg_._611

2. alcophosphamide:NAD+ oxidoreductase (rxn11809_c), EC 1.1.1.1
   NADH + H+ + Aldophosphamide ⇌ NAD + Alcophosphamide  (cytosol)
   Genes: 1423747_._3_._peg_._1473 or 1423747_._3_._peg_._4 or 1423747_._3_._peg_._432 or 1423747_._3_._peg_._611

3. 2-phenyl-1,3-propanediol monocarbamate:NAD+ oxidoreductase (rxn11834_c), EC 1.1.1.1
   NAD + 2-Phenyl-1,3-propanediol monocarbamate ⇌ NADH + H+ + 3-Carbamoyl-2-phenylpropionaldehyde  (cytosol)
   Genes: 1423747_._3_._peg_._1473 or 1423747_._3_._peg_._4 or 1423747_._3_._peg_._432 or 1423747_._3_._peg_._611

Genes: 1423747_._3_._peg_._1473, 1423747_._3_._peg_._4, 1423747_._3_._peg_._432, 1423747_._3_._peg_._611